Aminoacyl-tRNA biosynthesis in Eubacterium siraeum V10Sc8a
Subsystem of Path2Models BMID000000142489, a genome-scale metabolic model of Eubacterium siraeum V10Sc8a. It holds 21 reactions and 23 genes.
The model assigns no subsystems; reactions are grouped by the KEGG pathway of their KEGG reaction, so a group may be only a fragment of its pathway. Arrows are two-way because the pipeline did not curate directions.

- (6S)-5,6,7,8-tetrahydrofolate + N-formylmethionyl-tRNA(fMet) ⇌ 10-formyltetrahydrofolate(2-) + Met-tRNA(Met) in the intracellular. 10-Formyltetrahydrofolate:L-methionyl-tRNA N-formyltransferase (EC 2.1.2.9), encoded by ES1_20600. KEGG R03940.
- H(+) + diphosphate(3-) + AMP + Met-tRNA(Met) ⇌ ATP + L-methionine zwitterion + tRNA(Met) in the intracellular. L-Methionine:tRNAMet ligase (AMP-forming) (EC 6.1.1.10), encoded by ES1_09370. KEGG R03659.
- H(+) + ATP + L-cysteine zwitterion + tRNA(Cys) ⇌ diphosphate(3-) + AMP + L-cysteinyl-tRNA(Cys) in the intracellular. L-Cysteine:tRNA(Cys) ligase (AMP-forming) (EC 6.1.1.16), encoded by ES1_03270. KEGG R03650.
- ATP + L-glutamate + tRNA(Glu) ⇌ diphosphate(3-) + AMP + L-glutamyl-tRNA(Glu) in the intracellular. L-glutamate:tRNA(Glu) ligase (AMP-forming) (EC 6.1.1.17, 6.1.1.24), encoded by ES1_25470. KEGG R05578.
- H2O + ATP + L-glutamine zwitterion + L-glutamyl-tRNA(Glu) ⇌ 2 H(+) + ADP + L-glutamate + Gln-tRNA(Gln) + phosphate in the intracellular. Glu-tRNA(Gln):L-glutamine amido-ligase(ADP-forming) (EC 6.3.5.7), encoded by ES1_06840 or ES1_06850 or ES1_06860. KEGG R03905.
- H2O + ATP + L-glutamine zwitterion + L-aspartyl-tRNA(Asn) ⇌ 2 H(+) + ADP + L-glutamate + Asn-tRNA(Asn) + phosphate in the intracellular. Asp-tRNA(Asn):L-glutamine amido-ligase (ADP-forming) (EC 6.3.5.6), encoded by ES1_06840 or ES1_06850 or ES1_06860. KEGG R04212.
- H(+) + diphosphate(3-) + AMP + L-isoleucyl-tRNA(Ile) ⇌ L-isoleucine zwitterion + ATP + tRNA(Ile) in the intracellular. L-Isoleucine:tRNA(Ile) ligase (AMP-forming) (EC 6.1.1.5), encoded by ES1_04130. KEGG R03656.
- H(+) + diphosphate(3-) + AMP + L-histidyl-tRNA(His) ⇌ L-histidine zwitterion + ATP + tRNA(His) in the intracellular. L-Histidine:tRNA(His) ligase (AMP-forming) (EC 6.1.1.21), encoded by ES1_17170. KEGG R03655.
- H(+) + diphosphate(3-) + AMP + L-phenylalanyl-tRNA(Phe) ⇌ ATP + tRNA(Phe) + L-phenylalanine in the intracellular. L-Phenylalanine:tRNA(Ala) ligase (AMP-forming) (EC 6.1.1.20), encoded by ES1_05980 or ES1_05990. KEGG R03660.
- 2 H(+) + diphosphate(3-) + AMP + Arg-tRNA(Arg) ⇌ ATP + L-argininium(1+) + tRNA(Arg) in the intracellular. L-Arginine:tRNA(Arg) ligase (AMP-forming) (EC 6.1.1.19), encoded by ES1_13990. KEGG R03646.
- H(+) + diphosphate(3-) + AMP + glycyl-tRNA(Gly) ⇌ glycine + ATP + tRNA(Gly) in the intracellular. glycine:tRNA(Gly) ligase (AMP-forming) (EC 6.1.1.14), encoded by ES1_03850. KEGG R03654.
- ATP + L-aspartate(1-) + tRNA(Asp) ⇌ diphosphate(3-) + AMP + L-aspartyl-tRNA(Asn) in the intracellular. L-Aspartate:tRNA(Asp) ligase (AMP-forming) (EC 6.1.1.12, 6.1.1.23), encoded by ES1_06870 or ES1_18960. KEGG R05577.
- H(+) + diphosphate(3-) + AMP + L-seryl-tRNA(Ser) ⇌ ATP + L-serine + tRNA(Ser) in the intracellular. L-Serine:tRNA(Ser) ligase (AMP-forming) (EC 6.1.1.11), encoded by ES1_26560. KEGG R03662.
- H(+) + ATP + L-serine + tRNA(Sec) ⇌ diphosphate(3-) + AMP + L-seryl-tRNA(Sec) in the intracellular. L-serine:tRNASec ligase (AMP-forming) (EC 6.1.1.11), encoded by ES1_26560. KEGG R08218.
- H(+) + diphosphate(3-) + AMP + L-valyl-tRNA(Val) ⇌ L-valine zwitterion + ATP + tRNA(Val) in the intracellular. L-Valine:tRNAVal ligase (AMP-forming) (EC 6.1.1.9), encoded by ES1_06930. KEGG R03665.
- H(+) + diphosphate(3-) + AMP + Ala-tRNA(Ala) ⇌ ATP + L-alanine zwitterion + tRNA(Ala) in the intracellular. L-Alanine:tRNA(Ala) ligase (AMP-forming) (EC 6.1.1.7), encoded by ES1_20960. KEGG R03038.
- H(+) + ATP + L-lysinium(1+) + MNXM95609 ⇌ diphosphate(3-) + AMP + L-lysyl-tRNA(Lys) in the intracellular. L-Lysine:tRNALys ligase (AMP-forming) (EC 6.1.1.6), encoded by ES1_09440. KEGG R03658.
- H(+) + diphosphate(3-) + AMP + Leu-tRNA(Leu) ⇌ L-leucine zwitterion + ATP + tRNA(Leu) in the intracellular. L-Leucine:tRNA(Leu) ligase (AMP-forming) (EC 6.1.1.4), encoded by ES1_07210. KEGG R03657.
- H(+) + diphosphate(3-) + AMP + L-threonyl-tRNA(Thr) ⇌ L-threonine zwitterion + ATP + tRNA(Thr) in the intracellular. L-Threonine:tRNA(Thr) ligase (AMP-forming) (EC 6.1.1.3), encoded by ES1_17190. KEGG R03663.
- H(+) + diphosphate(3-) + AMP + L-tyrosyl-tRNA(Tyr) ⇌ ATP + L-tyrosine zwitterion + tRNA(Tyr) in the intracellular. L-Tyrosine:tRNA(Tyr) ligase (AMP-forming) (EC 6.1.1.1), encoded by ES1_26310. KEGG R02918.
- H(+) + diphosphate(3-) + AMP + L-prolyl-tRNA(Pro) ⇌ L-proline + ATP + tRNA(Pro) in the intracellular. L-proline:tRNA(Pro) ligase (AMP-forming) (EC 6.1.1.15), encoded by ES1_16790. KEGG R03661.

Genes: ES1_20600, ES1_25470, ES1_04130, ES1_17170, ES1_05980, ES1_05990, ES1_13990, ES1_03270, ES1_03850, ES1_06870, ES1_18960, ES1_26560, ES1_09370, ES1_06930, ES1_20960, ES1_09440, ES1_07210, ES1_17190, ES1_26310, ES1_16790, ES1_06840, ES1_06850, ES1_06860